BO (cumbof/muODE): menaquinol-7 biosynthesis
Organism: an organism or community that the file does not name
3 reactions and 1 gene.

- S-Adenosyl-L-methionine + Demethylphylloquinone -> H+ + S-Adenosyl-homocysteine + Vitamin K1 in the cytosol. rxn04674 (EC 2.1.1.163), encoded by CP012938_1_4426.
- S-Adenosyl-L-methionine + 2-Demethylmenaquinol 8 -> H+ + S-Adenosyl-homocysteine + Menaquinol 8 in the cytosol. S-adenosylmethione:2-demthylmenaquinole methyltransferase (menaquinone 8) (EC 2.1.1.163), encoded by CP012938_1_4426.
- S-Adenosyl-L-methionine + 2-[(2E,6E,10E,14E,18E)-3,7,11,15,19,23-hexamethyltetracosa-2,6,10,14,18,22-hexaen-1-yl]naphthalene-1,4-diol -> H+ + S-Adenosyl-homocysteine + Menaquinol6 in the cytosol. RXN-9220 (EC 2.1.1.163), encoded by CP012938_1_4426.